One subsystem of The Consensus Genome-Scale Metabolic Model of Yeast (uditakankananonononono/weird-11-ai-evolved-biofactories), a genome-scale metabolic model of Saccharomyces cerevisiae S288C: 17 reactions and 25 genes.

reaction | equation | compartment | EC | gene rule | PMID
5-aminolevulinate synthase | H+ + L-glycine + succinyl-CoA -> 5-aminolevulinate + carbon dioxide + coenzyme A | mitochondrion | 2.3.1.37 | HEM1 | -
porphobilinogen synthase | 2 5-aminolevulinate -> H+ + 2 H2O + porphobilinogen | cytoplasm | 4.2.1.24 | HEM2 | -
hydroxymethylbilane synthase | H2O + 4 porphobilinogen -> 4 ammonium + preuroporphyrinogen | cytoplasm | 2.5.1.61 | HEM3 | -
uroporphyrinogen-III synthase | preuroporphyrinogen -> H2O + uroporphyrinogen III | cytoplasm | 4.2.1.75 | HEM4 | -
uroporphyrinogen decarboxylase (uroporphyrinogen III) | 4 H+ + uroporphyrinogen III -> 4 carbon dioxide + coproporphyrinogen III | cytoplasm | 4.1.1.37 | HEM12 | -
coproporphyrinogen oxidase (O2 required) | coproporphyrinogen III + 2 H+ + oxygen -> 2 carbon dioxide + 2 H2O + protoporphyrinogen | cytoplasm | 1.3.3.3 | HEM13 | -
uroporphyrinogen methyltransferase | 2 S-adenosyl-L-methionine + uroporphyrinogen III -> H+ + precorrin-2 + 2 S-adenosyl-L-homocysteine | cytoplasm | 2.1.1.107 | MET1 | -
sirohydrochlorin dehydrogenase | NAD + precorrin-2 -> 2 H+ + NADH + sirohydrochlorin | cytoplasm | 1.3.1.76, 4.99.1.4 | MET8 | 11980703
sirohydrochlorin ferrochetalase | iron(2+) + sirohydrochlorin -> 2 H+ + siroheme | cytoplasm | 1.3.1.76, 4.99.1.4 | MET8 | 11980703
protoporphyrinogen oxidase | 3 oxygen + 2 protoporphyrinogen -> 6 H2O + 2 protoporphyrin | mitochondrion | 1.3.3.4 | HEM14 | -
ferrochelatase | iron(2+) + protoporphyrin -> ferroheme b + 2 H+ | mitochondrion | 4.99.1.1 | HEM15 | -
Heme O synthase | farnesyl diphosphate + ferroheme b + H2O -> diphosphate + heme o | mitochondrion | 2.5.1.- | COX10 | 11788607
heme O monooxygenase | heme o + NADH + oxygen -> H2O + heme a + NAD | mitochondrion | 1.18.1.6 | COX15 or (ARH1 and YAH1) | 11788607
Cytochrome c apocytochrome-c-lyase | Cytochrome c <-> ferroheme b + Apocytochrome c | mitochondrion | 4.4.1.17, 4.4.1.- | CYC3 or CYT2 | -
Fe(II):oxygen oxidoreductase; Fe2+:oxygen oxidoreductase | 4 H+ + 4 iron(2+) + oxygen <-> 2 H2O + 4 iron(3+) | mitochondrion | 1.16.3.1 | YFH1 | -
Fe(II):NADP+ oxidoreductase | NADPH [cytoplasm] + 2 iron(3+) [extracellular] <-> H+ [cytoplasm] + 2 iron(2+) [cytoplasm] + NADP(+) [cytoplasm] | several | 1.16.1.7 | FRE8 or FRE2 or FRE1 or FRE4 or FRE7 or FRE3 or FRE5 | -
Fe(II):NADP+ oxidoreductase | NADPH [cytoplasm] + 2 iron(3+) [vacuole] <-> H+ [cytoplasm] + 2 iron(2+) [cytoplasm] + NADP(+) [cytoplasm] | several | 1.16.1.7 | FRE6 | -

Genes: HEM1, HEM13, HEM15, COX15, ARH1, YAH1, COX10, HEM3, HEM2, HEM14, MET8, HEM12, MET1, HEM4, CYC3, CYT2, YFH1, FRE8, FRE2, FRE1, FRE4, FRE7, FRE3, FRE5, FRE6

Subsystem: Porphyrin and chlorophyll metabolism